Tryptophan metabolism in an organism or community that the file does not name
Subsystem of M_xanthus_model_V5_4 (BondonMickael/M_xanthus-E_coli-Predation), a genome-scale metabolic model of an organism or community that the file does not name. It holds 6 reactions and 5 genes.
The model file names no subsystems; reactions are grouped by the subsystem or pathway that their identifiers have in BiGG, VMH, KEGG or MetaCyc, so a group may be only a fragment of its pathway.

- H+ + L-Kynurenine + NADPH + O2 -> H2O + 3-Hydroxy-L-kynurenine + NADP in the cytosol. L-Kynurenine,NADPH:oxygen oxidoreductase (3-hydroxylating) (EC 1.14.13.9), encoded by MXAN_0916.
- H2O + 3-Hydroxy-L-kynurenine -> 3-Hydroxyanthranilate + L-Alanine + H+ in the cytosol. 3-Hydroxy-L-kynurenine hydrolase (EC 3.7.1.3), encoded by MXAN_0917.
- 3-Hydroxyanthranilate + O2 -> 2-Amino-3-carboxymuconate semialdehyde + H+ in the cytosol. 3-Hydroxyanthranilate:oxygen 3,4-oxidoreductase (decyclizing) (EC 1.13.11.6), encoded by MXAN_0919.
- 2-Amino-3-carboxymuconate semialdehyde -> H2O + Quinolinate in the cytosol. rxn02989, encoded by MXAN_0919.
- H2O + L-Kynurenine <-> L-Alanine + Anthranilate + H+ in the cytosol. L-Kynurenine hydrolase (EC 3.7.1.3), encoded by MXAN_0917.
- O2 + L-Tryptophan -> N-Formylkynurenine in the cytosol. L-tryptophan:oxygen 2,3-oxidoreductase (decyclizing) (EC 1.13.11.11, 1.13.11.52), encoded by MXAN_7400 and MXAN_0731.